One subsystem of AGORA2 Helicobacter pylori UM299, a genome-scale metabolic model of Helicobacter pylori UM299, version 2.01: 5 reactions and 8 genes.
Reactions are grouped by the subsystem they have in other AGORA2 strains.

1. Arginase, EC 3.5.3.1
   L-arginine + Water → Ornithine + Urea  (cytoplasm)
   Genes: K749_RS03235 or WP_015645696.1

2. Glycine Amidinotransferase, Cytosolic, EC 2.1.4.1
   L-arginine + Glycine ⇌ guanidinoacetic acid + Ornithine  (cytoplasm)
   Genes: K749_RS03450 or WP_015645731.1

3. Ornithine Decarboxylase, EC 4.1.1.17
   proton + Ornithine → Carbon dioxide + Putrescine  (cytoplasm)
   Genes: WP_015645390.1 or K749_RS01325

4. Spermidine Synthase, EC 2.5.1.16
   S-Adenosylmethioninamine + Putrescine → 5-Methylthioadenosine + proton + Spermidine  (cytoplasm)
   Genes: WP_015645219.1 or K749_RS00240

5. L-Glutamate 5-Semialdehyde Dehydratase (Spontaneous)
   L-Glutamate 5-semialdehyde → 1-Pyrroline-5-carboxylate + Water + proton  (cytoplasm)

Genes: K749_RS03235, WP_015645696.1, K749_RS03450, WP_015645731.1, WP_015645390.1, K749_RS01325, WP_015645219.1, K749_RS00240

Subsystem: Urea cycle